One subsystem of tarmodssss (hongzhonglu/AlphaGEM), a genome-scale metabolic model of Saccharomyces cerevisiae S288C: 54 reactions and 29 genes.

reaction | equation | compartment | EC | gene rule | PMID
carbamoyl-phosphate synthase (glutamine-hydrolysing) | 2 ATP + bicarbonate + H2O + L-glutamine -> 2 ADP + carbamoyl phosphate + 2 H+ + L-glutamate + phosphate | cytosol | 2.1.3.2, 6.3.5.5 | Q09794 and O94313 and O60060 | -
aspartate carbamoyltransferase | carbamoyl phosphate + L-aspartate -> H+ + N-carbamoyl-L-aspartate + phosphate | cytosol | 2.1.3.2, 6.3.5.5 | Q09794 | -
dihydroorotase | (S)-dihydroorotate + H2O <-> H+ + N-carbamoyl-L-aspartate | cytosol | 3.5.2.3 | Q9UTI0 | 2897615
dCMP deaminase | dCMP + H+ + H2O <-> ammonium + dUMP | cytosol | 3.5.4.12 | O43012 | -
thymidylate synthase | 5,10-methylenetetrahydrofolate + dUMP -> dihydrofolic acid + dTMP | cytosol | 2.1.1.45 | Q9UTI7 | -
dTMP kinase | ATP + dTMP -> ADP + dTDP | cytosol | 2.7.4.9 | P36590 | -
nucleoside diphosphate kinase | ATP + dTDP -> ADP + dTTP | cytosol | 2.7.4.6 | P49740 | -
5'-nucleotidase (dTMP) | dTMP + H2O -> phosphate + thymidine | cytosol | - | P87242 | -
thymidine kinase (ATP:thymidine) | ATP + thymidine -> ADP + dTMP + H+ | cytosol | - | - | -
uridylate kinase (dUMP) | ATP + dUMP -> ADP + dUDP | cytosol | 2.7.4.14 | O59771 | -
nucleoside diphosphate kinase | ATP + dUDP <-> ADP + dUTP | cytosol | 2.7.4.6 | P49740 | -
dUTP diphosphatase | dUTP + H2O -> diphosphate + dUMP + H+ | cytosol | 3.6.1.23 | Q9UU89 or Q9P6Q5 | -
5'-nucleotidase (dUMP) | dUMP + H2O -> 2'-deoxyuridine + phosphate | cytosol | - | - | -
deoxyuridine kinase (ATP:deoxyuridine) | 2'-deoxyuridine + ATP -> ADP + dUMP + H+ | cytosol | - | - | -
dihydoorotic acid dehydrogenase | (S)-dihydroorotate + fumarate -> orotate + succinate | cytosol | 1.3.98.1 | P32747 | 1409592
orotate phosphoribosyltransferase | diphosphate + orotidine 5'-(dihydrogen phosphate) <-> orotate + PRPP | cytosol | 2.4.2.10 | O94331 | -
uracil phosphoribosyltransferase | PRPP + uracil -> diphosphate + UMP | cytosol | 2.4.2.9 | O13867 | -
UMP kinase | ATP + UMP -> ADP + UDP | cytosol | 2.7.4.14 | O59771 | -
nucleoside diphosphatase | H2O + UDP -> H+ + phosphate + UMP | cytosol | 3.6.1.5 | Q9USP2 | 10409709
nucleoside diphosphatase | H2O + UDP -> H+ + phosphate + UMP | Golgi apparatus | 3.6.1.42 | Q9UT35 | -
nucleoside-diphosphate kinase (ATP:UDP) | ATP + UDP -> ADP + UTP | cytosol | 2.7.4.6 | P49740 | -
CTP synthase (glutamine) | ATP + H2O + L-glutamine + UTP -> ADP + CTP + 2 H+ + L-glutamate + phosphate | cytosol | 6.3.4.2 | O42644 | -
nucleoside triphosphatase | CTP + H2O -> CDP + H+ + phosphate | cytosol | 3.6.1.5 | Q9USP2 | -
nucleoside diphosphatase | CDP + H2O -> CMP + H+ + phosphate | cytosol | 3.6.1.5 | Q9USP2 | -
nucleoside diphosphate kinase | ATP + CDP -> ADP + CTP | cytosol | 2.7.4.6 | P49740 | -
ribonucleoside-triphosphate reductase (CTP) | CTP + H+ + TRX1 -> dCTP + H2O + TRX1 disulphide | cytosol | - | O14463 | -
dCTP deaminase | dCTP + H+ + H2O -> ammonium + dUTP | cytosol | 3.5.4.12 | O43012 | -
ribonucleotide reductase | CDP + H+ + TRX1 -> dCDP + H2O + TRX1 disulphide | cytosol | 1.17.4.1 | P36602 or P36603 | -
nucleoside diphosphate kinase | ATP + dCDP -> ADP + dCTP | cytosol | 2.7.4.6 | P49740 | -
cytidylate kinase (dCMP) | ATP + dCMP <-> ADP + dCDP | cytosol | - | O59771 | -
CTP synthase (NH3) | ammonium + ATP + UTP -> ADP + CTP + 2 H+ + phosphate | cytosol | 6.3.4.2 | O42644 | -
nucleoside triphosphatase | H2O + UTP -> H+ + phosphate + UDP | cytosol | 3.6.1.5 | Q9USP2 | 10409709
ribonucleoside-triphosphate reductase (UTP) | H+ + UTP + TRX1 -> dUTP + H2O + TRX1 disulphide | cytosol | - | O14463 | -
orotidine-5'-phosphate decarboxylase | H+ + orotidine 5'-(dihydrogen phosphate) -> carbon dioxide + UMP | cytosol | 4.1.1.23 | P14965 | -
ribonucleotide reductase | CDP + H+ + TRX1 -> dCDP + H2O + TRX1 disulphide | nucleus | 1.17.4.1 | P36602 or P36603 | -
UMP kinase | ATP + UMP -> ADP + UDP | nucleus | 2.7.4.14 | O59771 | -
uridylate kinase (dUMP) | ATP + dUMP -> ADP + dUDP | nucleus | 2.7.4.14 | O59771 | -
5'-nucleotidase (dCMP) | dCMP + H2O -> deoxycytidine + phosphate | cytosol | - | P87242 | -
deoxycytidine deaminase | deoxycytidine + H+ + H2O -> 2'-deoxyuridine + ammonium | cytosol | 3.5.4.5 | Q09190 | -
CMP nucleosidase | CMP + H2O -> cytosine + ribose-5-phosphate | cytosol | - | - | -
cytosine deaminase | cytosine + H+ + H2O -> ammonium + uracil | cytosol | 3.5.4.1 | O59834 | -
yUMP synthetase | ribose-5-phosphate + uracil <-> H2O + pseudouridine 5'-phosphate | cytosol | 5.4.99.-, 5.4.99.25, 5.4.99.44, 5.4.99.45 | Q9UTB3 or O59721 or O94295 | -
pyrimidine-nucleoside phosphorylase (uracil) | phosphate + uridine <-> alpha-D-ribose 1-phosphate(2-) + uracil | cytosol | - | - | -
cytidylate kinase (CMP) | ATP + CMP -> ADP + CDP | cytosol | - | O59771 | -
alkaline phosphatase | H2O + uridine 2'-phosphate -> phosphate + uridine | cytosol | 3.1.3.- | - | -
uridine kinase (ATP:uridine) | ATP + uridine -> ADP + H+ + UMP | cytosol | 2.7.1.48 | O74427 | -
uridine kinase (GTP:uridine) | GTP + uridine -> GDP + H+ + UMP | cytosol | 2.7.1.48 | O74427 | -
uridine hydrolase | H2O + uridine -> D-ribose + uracil | cytosol | 3.2.2.3 | Q10314 | 23670538
Uridine 3'-monophosphate phosphohydrolase | H2O + 3'-UMP -> phosphate + uridine | cytosol | 3.1.3.6 | - | -
alkaline phosphatase | H2O + cytidine 2'-phosphate -> cytidine + phosphate | cytosol | 3.1.3.- | - | -
cytidine deaminase | cytidine + H+ + H2O -> ammonium + uridine | cytosol | 3.5.4.5 | Q09190 | -
cytidine kinase (GTP) | cytidine + GTP -> CMP + GDP + H+ | cytosol | 2.7.1.48 | O74427 | -
deoxynucleotide 3'-phosphatase | H2O + thymidine 3'-monophosphate -> phosphate + thymidine | cytosol | 3.1.3.34 | - | -
nucleotide-specific phosphatase (thymidine 5'-monophosphate) | H2O + thymidine 5'-monophosphate -> phosphate + thymidine | cytosol | - | - | -

Genes: Q09794, O94313, O60060, O42644, Q09190, O74427, O59834, O43012, Q9UTI0, P36590, Q9UU89, Q9P6Q5, P32747, Q9USP2, Q9UT35, P49740, O94331, P14965, O14463, P36602, P36603, Q9UTI7, O59771, O13867, Q9UTB3, O59721, O94295, P87242, Q10314

Subsystem: Pyrimidine metabolism